# Cardiolipin Biosynthesis CL(8:0/i-12:0/i-17:0/a-21:0) (SMP0429937)

Organism: Mus musculus
Category: Metabolite Pathway / Metabolic

## Reactions among these elements
1. Dihydroxyacetone phosphate + NADH => Glycerol 3-phosphate + NAD; catalysed by Glycerol-3-phosphate dehydrogenase [NAD(+)], cytoplasmic (Gpd1)
2. Octanoyl-CoA + Glycerol 3-phosphate => Coenzyme A + LysoPA(8:0/0:0); catalysed by Glycerol-3-phosphate acyltransferase (Gpam)
3. LysoPA(8:0/0:0) + Isododecanoyl-CoA => Coenzyme A + PA(8:0/i-12:0); catalysed by 1-Acyl-sn-glycerol-3-phosphate acyltransferase epsilon

## Proteins
Glycerol-3-phosphate dehydrogenase [NAD(+)], cytoplasmic (Gpd1, P13707); Glycerol-3-phosphate dehydrogenase [NAD(+)], cytoplasmic (Gpd1, Q5DTS5); 1-Acyl-sn-glycerol-3-phosphate acyltransferase epsilon (Agpat5, Q9D1E8); 1-acyl-sn-glycerol-3-phosphate acyltransferase epsilon (Agpat5, Q8CGN6); Phosphatidate cytidylyltransferase 2 (Cds2, Q99L43); Phosphatidate cytidylyltransferase 2 (Cds2, Q6NSU1); CDP-diacylglycerol--glycerol-3-phosphate 3-phosphatidyltransferase, mitochondrial (Pgs1, Q8BHF7); CDP-diacylglycerol--glycerol-3-phosphate 3-phosphatidyltransferase, mitochondrial (Pgs1, Q8R4R7); Phosphatidylglycerophosphatase and protein-tyrosine phosphatase 1 (Ptpmt1, Q66GT5); Phosphatidylglycerophosphatase and protein-tyrosine phosphatase 1 (Ptpmt1, Q9D622); Glycerol-3-phosphate acyltransferase; Cardiolipin synthase

## Genes in the diagram
Gpam, Crls1

## Metabolites
CDP-DG(i-17:0/a-21:0); Coenzyme A; Cytidine monophosphate; Cytidine triphosphate; Dihydroxyacetone phosphate; Glycerol 3-phosphate; Hydrogen Ion; Isododecanoyl-CoA; LysoPA(8:0/0:0); NAD; NADH; Octanoyl-CoA; PA(8:0/i-12:0); PG(16:0/16:0); Phosphate; Pyrophosphate; Water

## Summary
Cardiolipin (CL) is an important component of the inner mitochondrial membrane where it constitutes about 20% of the total lipid composition. It is essential for the optimal function of numerous enzymes that are involved in mitochondrial energy metabolism (Wikipedia). Cardiolipin biosynthesis occurs mainly in the mitochondria, but there also exists an alternative synthesis route for CDP-diacylglycerol that takes place in the endoplasmic reticulum. This second route may supplement this pathway. All membrane-localized enzymes are coloured dark green in the image. First, dihydroxyacetone phosphate (or glycerone phosphate) from glycolysis is used by the cytosolic enzyme glycerol-3-phosphate dehydrogenase [NAD(+)] to synthesize sn-glycerol 3-phosphate. Second, the mitochondrial outer membrane enzyme glycerol-3-phosphate acyltransferase esterifies an acyl-group to the sn-1 position of sn-glycerol 3-phosphate to form 1-acyl-sn-glycerol 3-phosphate (lysophosphatidic acid or LPA). Third, the enzyme 1-acyl-sn-glycerol-3-phosphate acyltransferase converts LPA into phosphatidic acid (PA or 1,2-diacyl-sn-glycerol 3-phosphate) by esterifying an acyl-group to the sn-2 position of the glycerol backbone. PA is then transferred to the inner mitochondrial membrane to continue cardiolipin synthesis. Fourth, magnesium-dependent phosphatidate cytidylyltransferase catalyzes the conversion of PA into CDP-diacylglycerol. Fifth, CDP-diacylglycerol--glycerol-3-phosphate 3-phosphatidyltransferase synthesizes phosphatidylglycerophosphate (PGP). Sixth, phosphatidylglycerophosphatase and protein-tyrosine phosphatase dephosphorylates PGP to form phosphatidylglycerol (PG). Last, cardiolipin synthase catalyzes the synthesis of cardiolipin by transferring a phosphatidyl group from a second CDP-diacylglycerol to PG. It requires a divalent metal cation cofactor.

## References
PMID 3027100, PMID 3755721, PMID 3015943, PMID 1721057, PMID 16682971, PMID 16141072